Purine synthesis in Leuconostoc gelidum JB7
Subsystem of AGORA 1.03 Leuconostoc gelidum JB7, a genome-scale metabolic model of Leuconostoc gelidum JB7. It holds 11 reactions and 12 genes.

1. adenylsuccinate lyase (ADSL1r), EC 4.3.2.2
   N6-(1,2-Dicarboxyethyl)-AMP <=> AMP + Fumarate  (cytosol)
   Genes: 1229756.3.peg.1193

2. adenylosuccinate lyase (ADSL2r), EC 4.3.2.2
   (S)-2-[5-Amino-1-(5-phospho-D-ribosyl)imidazole-4-carboxamido]succinate <=> 5-Amino-1-(5-Phospho-D-ribosyl)imidazole-4-carboxamide + Fumarate  (cytosol)
   Genes: 1229756.3.peg.1193

3. Phosphoribosylaminoimidazolecarboxamide Formyltransferase (AICART), EC 2.1.2.3
   10-Formyltetrahydrofolate + 5-Amino-1-(5-Phospho-D-ribosyl)imidazole-4-carboxamide <=> 5-Formamido-1-(5-phospho-D-ribosyl)imidazole-4-carboxamide + 5,6,7,8-Tetrahydrofolate  (cytosol)
   Genes: 1229756.3.peg.1199

4. IMP Cyclohydrolase (IMPC), EC 2.1.2.3, 3.5.4.10
   H2O + IMP <=> 5-Formamido-1-(5-phospho-D-ribosyl)imidazole-4-carboxamide  (cytosol)
   Genes: 1229756.3.peg.1199

5. Glutamine Phosphoribosyldiphosphate Amidotransferase (GLUPRT), EC 2.4.2.14
   L-glutamine + H2O + 5-Phospho-alpha-D-ribose 1-diphosphate => L-glutamate(1-) + Diphosphate + 5-Phospho-beta-D-ribosylamine  (cytosol)
   Genes: 1229756.3.peg.1202

6. phosphoribosylglycinamide synthetase (PRAGS)
   ATP + Glycine + 5-Phospho-beta-D-ribosylamine => ADP + N1-(5-Phospho-D-ribosyl)glycinamide + H+ + phosphate  (cytosol)
   Genes: 1229756.3.peg.1197

7. phosphoribosylglycinamide formyltransferase, irreversible (GARFTi)
   10-Formyltetrahydrofolate + N1-(5-Phospho-D-ribosyl)glycinamide => N2-Formyl-N1-(5-phospho-D-ribosyl)glycinamide + H+ + 5,6,7,8-Tetrahydrofolate  (cytosol)
   Genes: 1229756.3.peg.1200

8. Phosphoribosylformylglycinamidine Synthase (PRFGS), EC 6.3.5.3
   ATP + N2-Formyl-N1-(5-phospho-D-ribosyl)glycinamide + L-glutamine + H2O => ADP + 2-(Formamido)-N1-(5-phospho-D-ribosyl)acetamidine + L-glutamate(1-) + H+ + phosphate  (cytosol)
   Genes: 1229756.3.peg.1203 or 1229756.3.peg.1204 or 1229756.3.peg.1205

9. phosphoribosylaminoimidazole synthase (PRAIS), EC 6.3.3.1
   ATP + 2-(Formamido)-N1-(5-phospho-D-ribosyl)acetamidine => ADP + 5-amino-1-(5-phospho-D-ribosyl)imidazole + 2 H+ + phosphate  (cytosol)
   Genes: 1229756.3.peg.1201

10. Phosphoribosylaminoimidazole carboxylase (AIRC4)
   5-amino-1-(5-phospho-D-ribosyl)imidazole + ATP + Bicarbonate => 5-amino-1-(5-phospho-D-ribosyl)imidazole-4-carboxylate + ADP + H+ + phosphate  (cytosol)
   Genes: 1229756.3.peg.1207 or 1229756.3.peg.1208

11. phosphoribosylaminoimidazolesuccinocarboxamide synthase (PRASCSi), EC 6.3.2.6
   5-amino-1-(5-phospho-D-ribosyl)imidazole-4-carboxylate + L-aspartate(1-) + ATP => (S)-2-[5-Amino-1-(5-phospho-D-ribosyl)imidazole-4-carboxamido]succinate + ADP + H+ + phosphate  (cytosol)
   Genes: 1229756.3.peg.1206